Pyrimidine metabolism in an organism or community that the file does not name
Subsystem of SRR9205822.asm1 (Gibbons-Lab/2021_microbiome_course_data), a genome-scale metabolic model of an organism or community that the file does not name. It holds 21 reactions and 8 genes.
The model file names no subsystems; reactions are grouped by the subsystem or pathway that their identifiers have in BiGG, VMH, KEGG or MetaCyc, so a group may be only a fragment of its pathway.

1. DATP:uridine 5'-phosphotransferase, EC 2.7.1.48
   DATP + Uridine -> DADP + H+ + UMP  (cytosol)
   Genes: k141_62_56

2. DCMP deaminase, EC 3.5.4.12
   DCMP + H2O + H+ -> DUMP + Ammonium  (cytosol)
   Genes: k141_40_148 or k141_71_198

3. DGTP:uridine 5'-phosphotransferase, EC 2.7.1.48
   DGTP + Uridine -> DGDP + H+ + UMP  (cytosol)
   Genes: k141_62_56

4. Dihydropyrimidinase, EC 3.5.2.2
   5,6-dihydrouracil + H2O -> N-Carbamoyl-beta-alanine + H+  (cytosol)
   Genes: k141_92_106

5. Beta-ureidopropionase, EC 3.5.1.6
   N-Carbamoyl-beta-alanine + H2O + 2 H+ -> Beta-Alanine + CO2 + Ammonium  (cytosol)
   Genes: k141_9_6

6. DTTP:uridine 5'-phosphotransferase, EC 2.7.1.48
   DTTP + Uridine -> DTDP + H+ + UMP  (cytosol)
   Genes: k141_62_56

7. Pyrimidine-nucleoside phosphorylase (cytosine), EC 2.4.2.2
   Cytosine + Alpha-D-Ribose 1-phosphate <-> Cytidine + Phosphate  (cytosol)

8. DATP:cytidine 5'-phosphotransferase, EC 2.7.1.48
   Cytidine + DATP -> CMP + DADP + H+  (cytosol)
   Genes: k141_62_56

9. DCTP:cytidine 5'-phosphotransferase, EC 2.7.1.48
   Cytidine + DCTP -> CMP + DCDP + H+  (cytosol)
   Genes: k141_62_56

10. DGTP:cytidine 5'-phosphotransferase, EC 2.7.1.48
   Cytidine + DGTP -> CMP + DGDP + H+  (cytosol)
   Genes: k141_62_56

11. DTTP:cytidine 5'-phosphotransferase, EC 2.7.1.48
   Cytidine + DTTP -> CMP + DTDP + H+  (cytosol)
   Genes: k141_62_56

12. DUTP:cytidine 5'-phosphotransferase, EC 2.7.1.48
   Cytidine + DUTP <-> CMP + DUDP + H+  (cytosol)
   Genes: k141_62_56

13. ITP:cytidine 5'-phosphotransferase, EC 2.7.1.48
   Cytidine + ITP -> CMP + H+ + IDP  (cytosol)
   Genes: k141_12_100 or k141_62_56

14. Pyruvate kinase(5), EC 2.7.1.40
   H+ + IDP + Phosphoenolpyruvate -> ITP + Pyruvate  (cytosol)
   Genes: k141_38_58

15. Uridine kinase (ITP:Uridine), EC 2.7.1.48
   ITP + Uridine -> H+ + IDP + UMP  (cytosol)
   Genes: k141_12_100 or k141_62_56

16. UTP:cytidine 5'-phosphotransferase, EC 2.7.1.48
   Cytidine + UTP -> CMP + H+ + UDP  (cytosol)
   Genes: k141_62_56

17. RNTR3_2
   CTP + Reduced FMN -> DCTP + FMN C17H19N4O9P + H2O  (cytosol)
   Genes: k141_63_165

18. DCTP:uridine 5'-phosphotransferase, EC 2.7.1.48
   DCTP + Uridine -> DCDP + H+ + UMP  (cytosol)
   Genes: k141_62_56

19. RNTR4_2
   Reduced FMN + UTP -> DUTP + FMN C17H19N4O9P + H2O  (cytosol)
   Genes: k141_63_165

20. DUTP:uridine 5'-phosphotransferase, EC 2.7.1.48
   DUTP + Uridine -> DUDP + H+ + UMP  (cytosol)
   Genes: k141_62_56

21. UTP:uridine 5'-phosphotransferase, EC 2.7.1.48
   Uridine + UTP -> H+ + UDP + UMP  (cytosol)
   Genes: k141_62_56